One subsystem of SRR9274568.asm1 (Gibbons-Lab/2021_microbiome_course_data), a genome-scale metabolic model of an organism or community that the file does not name: 25 reactions and 14 genes.
The model file names no subsystems; reactions are grouped by the subsystem or pathway that their identifiers have in BiGG, VMH, KEGG or MetaCyc, so a group may be only a fragment of its pathway.

reaction | equation | compartment | EC | gene rule | PMID
Homoserine O trans acetylase | Acetyl-CoA + L-Homoserine => O Acetyl L homoserine + CoA | cytosol | 2.3.1.31 | k141_15_41 or k141_25_625 | -
O acetylhomoserine  thiol  lyase | O Acetyl L homoserine + Methanethiol => Acetate + H+ + L-Methionine | cytosol | 2.5.1.49 | k141_25_625 or (k141_25_436 and k141_25_506) | -
HCYSS2 | Acetate + H+ + L-Homocysteine + Sulfite + Oxidized thioredoxin => O Acetyl L homoserine + Reduced thioredoxin + Thiosulfate | cytosol | - | k141_25_625 | -
O acetylhomoserine  thiol  lyase | O Acetyl L homoserine + Hydrogen sulfide => Acetate + H+ + L-Homocysteine | cytosol | 2.5.1.49 | k141_25_436 or k141_25_507 or k141_25_625 | -
Metb1 (rev) | O Acetyl L homoserine + L-Cysteine <=> Acetate + L-Cystathionine + H+ | cytosol | 2.5.1.48 | k141_25_507 or k141_25_525 | -
Cystathionine g lyase | L-Cystathionine + H2O => 2-Oxobutanoate + L-Cysteine + Ammonium | cytosol | 4.4.1.1 | k141_25_436 or k141_25_507 or k141_25_525 | -
O-succinylhomoserine lyase (L-cysteine) | L-Cysteine + O-Succinyl-L-homoserine => L-Cystathionine + H+ + Succinate | cytosol | 2.5.1.48 | k141_25_436 or k141_25_507 or k141_25_525 or k141_25_625 | -
Cystathionine b-lyase | L-Cystathionine + H2O => L-Homocysteine + Ammonium + Pyruvate | cytosol | 4.4.1.8 | k141_12_23 or k141_25_507 or k141_25_525 | -
Cystathionine beta synthase | L-Homocysteine + L-Serine => L-Cystathionine + H2O | cytosol | 4.2.1.22 | k141_25_506 | -
Homocysteine S-methyltransferase | S-Adenosyl-L-methionine + L-Homocysteine => S-Adenosyl-L-homocysteine + H+ + L-Methionine | cytosol | 2.1.1.10 | k141_22_232 | -
S-adenosylhomocysteine nucleosidase | S-Adenosyl-L-homocysteine + H2O => Adenine + S-Ribosyl-L-homocysteine | cytosol | 3.2.2.9 | k141_25_291 or k141_25_513 | -
S-ribosylhomocysteine cleavage enzyme | S-Ribosyl-L-homocysteine => 4,5-dihydroxy-2,3-pentanedione + L-Homocysteine | cytosol | 4.4.1.21 | k141_25_509 | -
4,5-dihydroxy-2,3-pentanedione cyclization (spontaneous) | 4,5-dihydroxy-2,3-pentanedione => (2R,4S)-2-methyl-2,4-dihydroxydihydrofuran-3-one | cytosol | - | none (spontaneous) | -
(2R,4S)-2-methyl-2,3,3,4-tetrahydroxytetrahydrofuran synthesis (spontaneous) | H2O + (2R,4S)-2-methyl-2,4-dihydroxydihydrofuran-3-one => (2R,4S)-2-methyl-2,3,3,4-tetrahydroxytetrahydrofuran | cytosol | - | none (spontaneous) | -
Homocysteine Methyltransferase | L-Homocysteine + S-Methyl-L-methionine => H+ + 2 L-Methionine | cytosol | 2.1.1.10 | - | -
Methionine adenosyltransferase | ATP + H2O + L-Methionine => S-Adenosyl-L-methionine + Phosphate + Diphosphate | cytosol | 2.5.1.6 | k141_25_561 | -
Cytosine 5 methyltransferase | S-Adenosyl-L-methionine + Cytosine <=> 5-Methylcytosine + S-Adenosyl-L-homocysteine + H+ | cytosol | 2.1.1.37 | - | -
Methionine g lyase | H2O + L-Methionine => 2-Oxobutanoate + Methanethiol + Ammonium | cytosol | 4.4.1.11 | k141_25_507 or k141_25_525 or k141_25_625 | -
MS_1 | L-Homocysteine + 5 Methyltetrahydropteroyltri L glutamate C25H36N8O12 <=> Tetrahydropteroyltri L glutamate C24H34N8O12 + L-Methionine | cytosol | - | k141_22_6 | -
Methionine synthase | 5-Methyltetrahydrofolate + L-Homocysteine => H+ + L-Methionine + 5,6,7,8-Tetrahydrofolate | cytosol | 2.1.1.13 | k141_12_149 | -
5 methyltetrahydropteroyltriglutamate homocysteine S methyltransferase | L-Homocysteine + 5 Methyltetrahydropteroyltri L glutamate C25H36N8O12 => Tetrahydropteroyltri L glutamate C24H34N8O12 + L-Methionine | cytosol | 2.1.1.14 | k141_12_149 | -
O succinylhomoserine lyase  H2S | Hydrogen sulfide + O-Succinyl-L-homoserine <=> L-Homocysteine + Succinate + H+ | cytosol | 2.5.1.-, 2.5.1.48 | k141_25_507 or k141_25_525 | -
O-succinylhomoserine lyase (H2S) | Hydrogen sulfide + O-Succinyl-L-homoserine <=> H+ + L-Homocysteine + Succinate | cytosol | 2.5.1.-, 2.5.1.48 | k141_25_507 or k141_25_625 | -
Homoserine O-succinyltransferase | L-Homoserine + Succinyl-CoA => CoA + O-Succinyl-L-homoserine | cytosol | 2.3.1.46 | k141_15_41 | -
O succinylhomoserine lyase  elimination   reversible | H2O + O-Succinyl-L-homoserine => 2-Oxobutanoate + H+ + Ammonium + Succinate | cytosol | 2.5.1.48, 4.2.99.9 | k141_25_507 or k141_25_525 | -

Genes: k141_25_291, k141_25_513, k141_25_625, k141_25_436, k141_25_506, k141_25_507, k141_25_525, k141_12_23, k141_22_232, k141_15_41, k141_25_561, k141_12_149, k141_22_6, k141_25_509

Subsystem: Methionine Metabolism